Butanoate metabolism in Chlamydomonas reinhardtii
Subsystem of model_merged_ori (HerbertYao/algal-pcFBA), a genome-scale metabolic model of Chlamydomonas reinhardtii. It holds 16 reactions and 12 genes.

reaction | equation | compartment | EC | gene rule | PMID
(3R)-3-Hydroxybutanoyl-CoA hydro-lyase | (R)-3-Hydroxybutanoyl-CoA [cytosol] + 4.2735 enzyme_HBCHLR <=> Crotonoyl-CoA [cytosol] + H2O [cytosol] + 4.2735 enzyme_HBCHLR_rev | several | 4.2.1.55 | Cre02.g091850 | -
butanoyl-CoA:(acceptor) 2,3-oxidoreductase | Butanoyl-CoA [cytosol] + NAD+ [cytosol] + 4.2735 enzyme_BCOR <=> Crotonoyl-CoA [cytosol] + H+ [cytosol] + NADH [cytosol] + 4.2735 enzyme_BCOR_rev | several | - | Cre06.g296400 | -
3-Hydroxybutanoyl-CoA hydro-lyase | (S)-3-Hydroxybutanoyl-CoA [cytosol] + 4.2735 enzyme_HBCHL <=> Crotonoyl-CoA [cytosol] + H2O [cytosol] + 4.2735 enzyme_HBCHL_rev | several | - | Cre16.g695050 or Cre02.g091850 | -
3-Hydroxybutanoate:NAD+ oxidoreductase, mitochondria | (R)-3-Hydroxybutanoate [mitochondria] + NAD+ [mitochondria] + 4.2735 enzyme_HBNOm <=> Acetoacetate [mitochondria] + H+ [mitochondria] + NADH [mitochondria] + 4.2735 enzyme_HBNOm_rev | several | - | Cre07.g352450 | -
3-Hydroxybutanoate:NAD+ oxidoreductase, glyoxysome | (R)-3-Hydroxybutanoate [glyoxysome] + NAD+ [glyoxysome] + 4.2735 enzyme_HBNOx <=> Acetoacetate [glyoxysome] + H+ [glyoxysome] + NADH [glyoxysome] + 4.2735 enzyme_HBNOx_rev | several | 1.1.1.30 | Cre07.g352450 | -
2-Acetolactate pyruvate-lyase (carboxylating), mitochondria | 2-(alpha-Hydroxyethyl)thiamine diphosphate [mitochondria] + Pyruvate [mitochondria] + 4.2735 enzyme_APLm => (S)-2-Acetolactate [mitochondria] + Thiamine diphosphate [mitochondria] + 4.2735 enzyme_APLm_rev | several | 2.2.1.6 | Cre01.g055453 and Cre09.g386758 | -
butanal:NAD+ oxidoreductase (CoA-acylating) | Butanal [cytosol] + CoA [cytosol] + NAD+ [cytosol] + 4.2735 enzyme_BNOR => Butanoyl-CoA [cytosol] + H+ [cytosol] + NADH [cytosol] + 4.2735 enzyme_BNOR_rev | several | - | Cre17.g746997 | -
butanoyl-CoA:acetate CoA transferase | Acetate + Butanoyl-CoA <=> Acetyl-CoA + Butyrate (n-C4:0) | cytosol | - | - | -
butanol synthase | Butanal [cytosol] + H+ [cytosol] + NADH [cytosol] + 4.2735 enzyme_BTS => 1-Butanol [cytosol] + NAD+ [cytosol] + 4.2735 enzyme_BTS_rev | several | 1.1.1, 1.1.1.- | Cre09.g398252 | -
butanol synthase (NADPH) | Butanal [cytosol] + H+ [cytosol] + NADPH [cytosol] + 4.2735 enzyme_BTS_nadph => 1-Butanol [cytosol] + NADP+ [cytosol] + 4.2735 enzyme_BTS_nadph_rev | several | 1.1.1, 1.1.1.-, 1.1.1.1 | Cre09.g398252 | -
succinate-semialdehyde:NAD+ oxidoreductase, mitochondria | H2O [mitochondria] + NAD+ [mitochondria] + Succinic semialdehyde [mitochondria] + 4.2735 enzyme_SSNOm => 2 H+ [mitochondria] + NADH [mitochondria] + Succinate [mitochondria] + 4.2735 enzyme_SSNOm_rev | several | - | Cre08.g381702 | -
3-Hydroxybutanoyl-CoA hydro-lyase, mitochondria | (S)-3-Hydroxybutanoyl-CoA [mitochondria] + 4.2735 enzyme_HBCHLm <=> Crotonoyl-CoA [mitochondria] + H2O [mitochondria] + 4.2735 enzyme_HBCHLm_rev | several | - | Cre10.g463150 or Cre16.g695050 or Cre03.g190850 | -
3-Hydroxybutanoyl-CoA:NADP+ oxidoreductase | Acetoacetyl-CoA [cytosol] + H+ [cytosol] + NADPH [cytosol] + 4.2735 enzyme_HBCO_nadp <=> (S)-3-Hydroxybutanoyl-CoA [cytosol] + NADP+ [cytosol] + 4.2735 enzyme_HBCO_nadp_rev | several | 1.1.1.157, 1.1.1.35 | Cre12.g534350 | -
3-Hydroxybutanoyl-CoA:NAD+ oxidoreductase | (S)-3-Hydroxybutanoyl-CoA [cytosol] + NAD+ [cytosol] + 4.2735 enzyme_HBCO => Acetoacetyl-CoA [cytosol] + H+ [cytosol] + NADH [cytosol] + 4.2735 enzyme_HBCO_rev | several | - | Cre16.g695050 | -
3-Hydroxybutanoyl-CoA:NADP+ oxidoreductase, mitochondria | Acetoacetyl-CoA [mitochondria] + H+ [mitochondria] + NADPH [mitochondria] + 4.2735 enzyme_HBCO_nadp [mitochondria] <=> (S)-3-Hydroxybutanoyl-CoA [mitochondria] + NADP+ [mitochondria] + 4.2735 enzyme_HBCO_nadp_m_rev | several | 1.1.1.157, 1.1.1.35 | Cre12.g534350 | -
3-Hydroxybutanoyl-CoA:NAD+ oxidoreductase, mitochondria | (S)-3-Hydroxybutanoyl-CoA [mitochondria] + NAD+ [mitochondria] + 4.2735 enzyme_HBCOm => Acetoacetyl-CoA [mitochondria] + H+ [mitochondria] + NADH [mitochondria] + 4.2735 enzyme_HBCOm_rev | several | - | Cre16.g695050 or Cre03.g190850 | -

Genes: Cre06.g296400, Cre16.g695050, Cre02.g091850, Cre10.g463150, Cre03.g190850, Cre12.g534350, Cre07.g352450, Cre01.g055453, Cre09.g386758, Cre17.g746997, Cre09.g398252, Cre08.g381702